Pyruvate metabolism in Escherichia coli EC4421
Subsystem of AGORA2 Escherichia coli EC4421, a genome-scale metabolic model of Escherichia coli EC4421, version 2.01. It holds 35 reactions and 69 genes.

reaction | equation | compartment | EC | gene rule | PMID
2HAGH: S-(2-Hydroxyacyl)glutathione hydrolase | Water + S-(2-Hydroxyacyl)glutathione <=> 2-Hydroxy carboxylate + Reduced glutathione | cytosol | - | WP_000286494.1 | -
LGTHL: Lactoylglutathione Lyase | Reduced glutathione + methylglyoxal => (R)-S-lactoylglutathionate(1-) | cytosol | 4.4.1.5 | ECEC4421_RS14540 or WP_001237796.1 | -
GLYOX: Hydroxyacylglutathione Hydrolase | Water + (R)-S-lactoylglutathionate(1-) => Reduced glutathione + proton + D-lactate | cytosol | 3.1.2.6 | (ECEC4421_RS23840 or WP_001052715.1) or WP_000286494.1 | -
D_LACD: D-Lactate dehydrogenase irreversible | 2 Ferricytochrome c + D-lactate => 2 Ferrocytochrome C + 2 proton + Pyruvate | cytosol | 1.1.2.4, 1.1.2.5 | WP_000097342.1 or ECEC4421_RS15940 or ECEC4421_RS11815 | -
ACHBS: 2-aceto-2-hydroxybutanoate synthase | 2-Oxobutanoate + proton + Pyruvate => (S)-2-Aceto-2-hydroxybutanoate + Carbon dioxide | cytosol | 2.2.1.6 | WP_000168421.1 or WP_000751612.1 | -
HOHPL: 4-hydroxy-2-oxohexanoate pyruvate-lyase (propanal-forming) | Propanal + Pyruvate <=> 4-Hydroxy-2-oxohexanoate | cytosol | - | ECEC4421_RS22935 or WP_001013510.1 | -
LDH_D: D-Lactate Dehydrogenase | D-lactate + Nicotinamide adenine dinucleotide <=> proton + Nicotinamide adenine dinucleotide - reduced + Pyruvate | cytosol | 1.1.1.28 | (ECEC4421_RS15940 or ECEC4421_RS11815 or WP_000097342.1) or (ECEC4421_RS11815 or ECEC4421_RS15940 or WP_000097342.1) | -
PFL: pyruvate formate lyase | Coenzyme A + Pyruvate => Acetyl-CoA + Formate | cytosol | 2.3.1.54 | (ECEC4421_RS06995 or ECEC4421_RS02675) or (ECEC4421_RS20455 or ECEC4421_RS02670 or ECEC4421_RS20050) | -
ACALD: acetaldehyde dehydrogenase (acetylating) | Acetaldehyde + Coenzyme A + Nicotinamide adenine dinucleotide <=> Acetyl-CoA + proton + Nicotinamide adenine dinucleotide - reduced | cytosol | 1.2.1.10 | WP_000044300.1 or ECEC4421_RS0126945 or ECEC4421_RS16905 or ECEC4421_RS30070 | -
ACCOACL: Acetyl-CoA:carbon-dioxide ligase (ADP-forming) | Acetyl-CoA + Carboxybiotin-carboxyl-carrier protein => Holocarboxylase (biotin covalent bound to Lys residue of apoC) + Malonyl-CoA | cytosol | 6.4.1.2 | ECEC4421_RS10760 and ECEC4421_RS23975 | -
POR4: Pyruvate-flavodoxin oxidoreductase (EC 1.2.7.-) | Acetyl-CoA + Carbon dioxide + Reduced ferredoxin <=> Coenzyme A + Oxidized ferredoxin + proton + Pyruvate | cytosol | 1.2.7.1 | ECEC4421_RS15950 | -
POX: pyruvate oxidase | Water + Pyruvate + Ubiquinone-8 => Acetate + Carbon dioxide + Ubiquinol-8 | cytosol | 1.2.2.2 | ECEC4421_RS20195 | -
ACKr: acetate kinase | Acetate + ATP <=> Acetyl phosphate + ADP | cytosol | 2.7.2.1 | (WP_000095707.1 or ECEC4421_RS10860 or ECEC4421_RS06990) or (WP_001301837.1 or ECEC4421_RS06990) | -
ACYP_2: acylphosphatase (2) | Acetyl phosphate + Water => Acetate + proton + hydrogenphosphate | cytosol | 3.6.1.7 | ECEC4421_RS19725 | -
PPIACPT: Pyrophosphate:acetate phosphotransferase | Acetate + Diphosphate => Acetyl phosphate + hydrogenphosphate | cytosol | - | WP_000855395.1 or WP_000661633.1 or ECEC4421_RS23110 or ECEC4421_RS22060 or WP_000038002.1 | -
PTAr: phosphotransacetylase | Acetyl-CoA + hydrogenphosphate <=> Acetyl phosphate + Coenzyme A | cytosol | 2.3.1.8 | WP_000086716.1 or WP_000582946.1 or ECEC4421_RS10855 | -
PYROX: pyruvate oxidase | proton + O2 + hydrogenphosphate + Pyruvate => Acetyl phosphate + Carbon dioxide + Hydrogen peroxide | cytosol | 1.2.3.3 | WP_000815358.1 | -
FHL: Formate-hydrogen lyase | Formate + proton => Carbon dioxide + Hydrogen | cytosol | 1.2.1.2, 1.12.1.2 | - | -
LDH_D2: D-lactate dehydrogenase | D-lactate + Ubiquinone-8 => Pyruvate + Ubiquinol-8 | cytosol | 1.1.2.4 | ECEC4421_RS11815 or ECEC4421_RS15940 or WP_000097342.1 | -
AACGLYDH: aldehyde dehydrogenase (aminoacetaldehyde, nad[c]) | Aminoacetaldehyde + Water + Nicotinamide adenine dinucleotide <=> Glycine + 2 proton + Nicotinamide adenine dinucleotide - reduced | cytosol | 1.2.1.3 | WP_000115947.1 or WP_001459360.1 or WP_001301920.1 or WP_000153502.1 or WP_000048659.1 | -
ACTNR: (R)-Acetoin racemase | (R)-Acetoin <=> (S)-Acetoin | cytosol | - | WP_000816280.1 or ECEC4421_RS05820 | -
AKGS: 2-Oxogluterate synthase | Carbon dioxide + Nicotinamide adenine dinucleotide - reduced + Succinyl-CoA => 2-Oxoglutarate + Coenzyme A + Nicotinamide adenine dinucleotide | cytosol | 1.2.4.2, 1.8.1.4, 2.3.1.61 | ECEC4421_RS21200 or ECEC4421_RS21195 | -
ALCD19: alcohol dehydrogenase (glycerol) | D-Glyceraldehyde + proton + Nicotinamide adenine dinucleotide - reduced <=> Glycerol + Nicotinamide adenine dinucleotide | cytosol | 1.1.1.1 | (ECEC4421_RS23070 or ECEC4421_RS15570 or ECEC4421_RS01135 or ECEC4421_RS04640 or ECEC4421_RS16905) or WP_001186359.1 | -
ALCD22_L: Alcohol Dehydrogenase (L-Lactaldehyde) | (S)-lactaldehyde + Nicotinamide adenine dinucleotide => proton + methylglyoxal + Nicotinamide adenine dinucleotide - reduced | cytosol | 1.1.1.21, 1.1.1.6 | WP_001186359.1 | -
LCADi: Lactaldehyde Dehydrogenase | Water + (S)-lactaldehyde + Nicotinamide adenine dinucleotide => 2 proton + L-lactate + Nicotinamide adenine dinucleotide - reduced | cytosol | 1.2.1.22 | ECEC4421_RS04650 or ECEC4421_RS15855 | -
LACL: S lactate acetaldehyde lyase formate forming | L-lactate => Acetaldehyde + Formate | cytosol | - | ECEC4421_RS00655 | -
L_LACD: L-Lactate dehydrogenase, irreversible | 2 Ferricytochrome c + L-lactate => 2 Ferrocytochrome C + 2 proton + Pyruvate | cytosol | - | ECEC4421_RS04570 | -
L_LACD2: L-Lactate dehydrogenase (ubiquinone) | L-lactate + Ubiquinone-8 => Pyruvate + Ubiquinol-8 | cytosol | 1.1.2.3 | ECEC4421_RS04570 | -
L_LACD3: L-Lactate dehydrogenase (menaquinone) | L-lactate + Menaquinone 8 => Menaquinol 8 + Pyruvate | cytosol | 1.1.2.3 | ECEC4421_RS04570 | -
LCAR2: Lactaldehyde reductase (glycolaldehyde) | glycolaldehyde + proton + Nicotinamide adenine dinucleotide - reduced <=> 1,2-Ethanediol + Nicotinamide adenine dinucleotide | cytosol | - | WP_000013588.1 or ECEC4421_RS08580 | -
ME2: Malic Enzyme (NADP) | L-malate + Nicotinamide adenine dinucleotide phosphate => Carbon dioxide + Nicotinamide adenine dinucleotide phosphate - reduced + Pyruvate | cytosol | 1.1.1.40 | ECEC4421_RS10120 | -
DHAPT: Dihydroxyacetone phosphotransferase | glycerone + Phosphoenolpyruvate => Dihydroxyacetone phosphate + Pyruvate | cytosol | 2.7.1.121 | ECEC4421_RS17105 or ECEC4421_RS17105 or ECEC4421_RS17105 or ECEC4421_RS17100 or ECEC4421_RS17105 or ECEC4421_RS17095 | -
MGSA: Methylglyoxal Synthase | Dihydroxyacetone phosphate => methylglyoxal + hydrogenphosphate | cytosol | 4.2.3.3 | WP_000424181.1 or ECEC4421_RS19755 | -
PPC: phosphoenolpyruvate carboxylase | Carbon dioxide + Water + Phosphoenolpyruvate => proton + Oxaloacetate + hydrogenphosphate | cytosol | 4.1.1.31 | ECEC4421_RS02650 or WP_001005582.1 | -
PPIOAACL: Pyrophosphate:oxaloacetate carboxy-lyase (transphosphorylating) | Oxaloacetate + Diphosphate => Carbon dioxide + Phosphoenolpyruvate + hydrogenphosphate | cytosol | - | ECEC4421_RS07945 or WP_000122080.1 | -